A KEGG organism pathway
Organism: Haemophilus seminalis (Prokaryotes > Bacteria > other Gammaproteobacteria > Haemophilus)
Derived from the reference map by orthology, which does not show that the pathway is active here.

## Reaction sequence 1
(1) Nitrate => Nitrite. Nitrite + Acceptor + H2O <=> Nitrate + Reduced acceptor (R00798, EC 1.7.99.-). Catalysed by nitrate reductase (cytochrome): napA (L3077_03700); nitrate reductase (cytochrome), electron transfer subunit: L3077_03705. Alternatively: 2 Ferrocytochrome + Nitrate <=> 2 Ferricytochrome + Nitrite + H2O (R03071, EC 1.9.6.1). Catalysed by nitrate reductase (cytochrome): napA.
(2) Nitrite => Ammonia. Ammonia + 2 H2O + 6 Ferricytochrome c <=> Nitrite + 6 Ferrocytochrome c + 6 H+ (R05712, EC 1.7.2.2). Catalysed by nitrite reductase (cytochrome c-552): nrfA (L3077_09040).

## Further reactions
Nitric oxide => Nitrous oxide. 2 Nitric oxide + 2 Ferrocytochrome c + 2 H+ <=> Nitrous oxide + 2 Ferricytochrome c + H2O (R00294, EC 1.7.2.5). Catalysed by nitric oxide reductase subunit B: L3077_04705.

This pathway is Nitrogen cycle - Haemophilus seminalis.
KEGG pathway hsem01310
Class: Pathway map
